Methane metabolism - Rhodococcus sp. WB1
KEGG pathway rhow00680
Organism: Rhodococcus sp. WB1 (Prokaryotes > Bacteria > Actinomycetota > Rhodococcus)
Projected from a reference pathway through KEGG orthologs, so not all of it need apply to this organism.
Class: Metabolism > Energy metabolism

Formaldehyde assimilation, ribulose monophosphate pathway (module M00345, partly present)
(1) D-Ribulose 5-phosphate + Formaldehyde => D-arabino-Hex-3-ulose 6-phosphate. Reaction R05338. No gene is listed for this step.
(2) D-arabino-Hex-3-ulose 6-phosphate => D-Fructose 6-phosphate. Reaction R05339. No gene is listed for this step.
(3) D-Fructose 6-phosphate => D-Fructose 1,6-bisphosphate. ATP + D-Fructose 6-phosphate <=> ADP + D-Fructose 1,6-bisphosphate (R00756, EC 2.7.1.11). Catalysed by 6-phosphofructokinase 2: A4U64_11665; ATP-dependent phosphofructokinase / diphosphate-dependent phosphofructokinase: A4U64_08320.
(4) D-Fructose 1,6-bisphosphate <=> D-Glyceraldehyde 3-phosphate. D-Fructose 1,6-bisphosphate <=> Glycerone phosphate + D-Glyceraldehyde 3-phosphate (R01068, EC 4.1.2.13). Catalysed by fructose-bisphosphate aldolase, class II: A4U64_04140.

Further reactions
- Glycine => L-Serine. 5,10-Methylenetetrahydrofolate + Glycine + H2O <=> Tetrahydrofolate + L-Serine (R00945, EC 2.1.2.1). Catalysed by glycine hydroxymethyltransferase: A4U64_16825.
- 2-Phospho-D-glycerate <=> Phosphoenolpyruvate. 2-Phospho-D-glycerate <=> Phosphoenolpyruvate + H2O (R00658, EC 4.2.1.11). Catalysed by enolase 1/2/3: A4U64_16980.
- Phosphoenolpyruvate => Oxaloacetate. Orthophosphate + Oxaloacetate <=> H2O + Phosphoenolpyruvate + CO2 (R00345, EC 4.1.1.31). Catalysed by phosphoenolpyruvate carboxylase: A4U64_11585.
- Oxaloacetate => (S)-Malate. (S)-Malate + NAD+ <=> Oxaloacetate + NADH + H+ (R00342, EC 1.1.1.37). Catalysed by malate dehydrogenase: A4U64_12375.
- (2R)-3-Sulfolactate => 3-Sulfopyruvate. (2R)-3-Sulfolactate + NAD+ <=> 3-Sulfopyruvate + NADH + H+ (R07136, EC 1.1.1.37). Catalysed by malate dehydrogenase: A4U64_12375.
- D-Fructose 1,6-bisphosphate => D-Fructose 6-phosphate. D-Fructose 1,6-bisphosphate + H2O <=> D-Fructose 6-phosphate + Orthophosphate (R00762, EC 3.1.3.11). Catalysed by fructose-1,6-bisphosphatase II: A4U64_16755.
- L-Serine => 5,10-Methylenetetrahydromethanopterin. L-Serine + 5,6,7,8-Tetrahydromethanopterin <=> 5,10-Methylenetetrahydromethanopterin + Glycine + H2O (R09099, EC 2.1.2.1). Catalysed by glycine hydroxymethyltransferase: A4U64_16825.
- Methylamine => Formaldehyde. Methylamine + H2O + 2 Amicyanin <=> Formaldehyde + Ammonia + 2 Reduced amicyanin + 2 H+ (R00606, EC 1.4.9.1). Catalysed by methylamine dehydrogenase light chain: A4U64_19525.
- Formaldehyde => Formate + Methanol. 2 Formaldehyde + H2O <=> Formate + Methanol (R00614, EC 1.2.98.1). Catalysed by formaldehyde dismutase / methanol dehydrogenase: A4U64_06040.
- S-(Hydroxymethyl)glutathione => S-Formylglutathione. S-(Hydroxymethyl)glutathione + NAD+ <=> S-Formylglutathione + NADH + H+ (R06983, EC 1.1.1.284). Catalysed by S-(hydroxymethyl)glutathione dehydrogenase / alcohol dehydrogenase: A4U64_03245, A4U64_08845.
- Methylamine => N-Methyl-L-glutamate. Methylamine + L-Glutamate <=> Ammonia + N-Methyl-L-glutamate (R01586, EC 2.1.1.21). Catalysed by methylamine---glutamate N-methyltransferase subunit A: A4U64_13720; methylamine---glutamate N-methyltransferase subunit B: A4U64_13725; methylamine---glutamate N-methyltransferase subunit C: A4U64_13730.

Modules complete in this genome
- Serine biosynthesis, glycerate-3P => serine (M00020)
